One subsystem of 2_gapfilling_blastp (AuReMe/MeneVal), a genome-scale metabolic model of an organism or community that the file does not name: 4 reactions and 4 genes.

reaction | equation | compartment | EC | gene rule | PMID
Aconitate hydratase 2 | (2R,3S)-2-methylisocitrate <-> cis-2-methylaconitate + H2O | cytosol | - | c0147 | -
Probable methylisocitrate lyase | (2R,3S)-2-methylisocitrate <-> succinate + pyruvate | cytosol | - | c0451 | -
Propionate--CoA ligase | CoA + propanoate + ATP -> propanoyl-CoA + diphosphate + AMP | cytosol | - | c0454 | -
2-methylcitrate synthase | propanoyl-CoA + H2O + oxaloacetate <-> (2S,3S)-2-methylcitrate + CoA + H+ | cytosol | - | c0452 | -

Subsystem: 2-methylcitrate cycle II